One subsystem of reduced_model_S41 (LewisLabUCSD/iCHO3K), a genome-scale metabolic model of an organism or community that the file does not name: 30 reactions and 29 genes.

1. 3Alpha, 7Alpha, 12Alpha-Trihydroxy-5Beta-Cholest-24-Enoyl Coenzyme A Hydratase
   h2o + 3alpha,7alpha,12alpha-trihydroxy-5beta-cholest-24-enoyl coenzyme a => (24r,25r)-3alpha,7alpha,12alpha,24-tetrahydroxy-5beta-cholestan-26-oyl coenzyme a  (mitochondrion)
   Genes: Hsd17b4

2. 3-Hydroxyacyl Coenzyme A Dehydrogenase
   NAD+ + (24r,25r)-3alpha,7alpha,12alpha,24-tetrahydroxy-5beta-cholestan-26-oyl coenzyme a <=> H+ + NADH + 3a,7a,12a-trihydroxy-5b-24-oxocholestanoyl coenzyme a  (mitochondrion)
   Genes: Hsd17b10 or Hadha or Hadh

3. Cholesterol:Oxygen Oxidoreductase (Side-Chain-Cleaving)
   2 H+ + o2 + chsterol c + 2 reduced => h2o + 20-hydroxycholesterol + 2 oxidized  (mitochondrion)
   Genes: LOC100752606

4. Steroid 21-Monooxygenase
   H+ + o2 + NADPH + 17alpha-hydroxyprogesterone => h2o + NADP+ + 11-deoxycortisol  (cytosol)
   Genes: LOC100767691

5. testicular 17-beta-hydroxysteroid dehydrogenase, EC 1.1.1.51, 1.1.1.62
   H+ + NADPH + estrone cytosol <=> NADP+ + estradiol c  (cytosol)
   Genes: Hsd17b1 or Hsd17b8

6. GapFill-R03089
   H+ + o2 + NADPH + estradiol c <=> h2o + NADP+ + estriol c  (cytosol)
   Genes: LOC100751269

7. 17-beta-hydroxysteroid dehydrogenase, EC 1.1.1.51
   H+ + NADH + androst-4-ene-3,17-dione => NAD+ + tststerone c  (endoplasmic reticulum)
   Genes: Hsd17b2 or Hsd17b12

8. aromatase
   2 o2 + NADPH + tststerone c => 2 h2o + NADP+ + formate + estradiol c  (endoplasmic reticulum)
   Genes: LOC100769024

9. UDP-glucuronosyltransferase 1-10 precursor, microsomal, EC 2.4.1.17
   udp-d-glucuronate + estradiol c => udp c9h11n2o12p2 + 17beta-estradiol 3-glucosiduronic acid  (endoplasmic reticulum)
   Genes: LOC100755423 or LOC100762963

10. Cytochrome P450 11A1, mitochondrial [Precursor]
   H+ + 2 o2 + NADPH + chsterol c => 2 h2o + NADP+ + 4-methylpentanal + pregnenolone  (mitochondrion)
   Genes: LOC100752606 and Fdxr and Fdx1

11. Steroid 11-beta-hydroxylase
   H+ + o2 + NADPH + 11-deoxycorticosterone => h2o + NADP+ + corticosterone  (mitochondrion)
   Genes: (LOC100768882 or LOC107977023 or LOC100771648) and Fdxr

12. Corticosterone 18-Monooxygenase
   H+ + o2 + NADPH + corticosterone => h2o + NADP+ + 18-hydroxycorticosterone  (mitochondrion)
   Genes: LOC100768882 or Fdxr or LOC107977023 or LOC100771648

13. Corticosterone 18-Monooxygenase
   H+ + o2 + NADPH + 18-hydroxycorticosterone => 2 h2o + NADP+ + aldstrn c  (mitochondrion)
   Genes: LOC100768882 or Fdxr or LOC107977023 or LOC100771648

14. Steroid 11-beta-hydroxylase
   H+ + 2 o2 + NADPH + 11-deoxycorticosterone => 2 h2o + NADP+ + aldstrn c  (mitochondrion)
   Genes: LOC100768882 or Fdxr or LOC107977023 or LOC100771648

15. aromatase
   2 o2 + NADPH + androst-4-ene-3,17-dione => 2 h2o + NADP+ + formate + estrone cytosol  (endoplasmic reticulum)
   Genes: LOC100769024

16. 17Beta-Estradiol 17-Dehydrogenase
   H+ [cytosol] + NADPH [endoplasmic reticulum] + estrone cytosol [endoplasmic reticulum] => NADP+ [endoplasmic reticulum] + estradiol c [endoplasmic reticulum]
   Genes: LOC100762147 or Hsd17b2 or Hsd17b1 or Hsd17b7 or Hsd17b12 or Hsd17b11 or Hsd17b8

17. testicular 17-beta-hydroxysteroid dehydrogenase, EC 1.1.1.51, 1.1.1.62
   H+ + NADPH + estrone cytosol => NADP+ + estradiol c  (endoplasmic reticulum)
   Genes: Hsd17b7

18. 17-beta-hydroxysteroid dehydrogenase, EC 1.1.1.51, 1.1.1.62
   H+ + NADH + estrone cytosol => NAD+ + estradiol c  (endoplasmic reticulum)
   Genes: Hsd17b2 or Hsd17b12 or Hsd17b3

19. Steryl-Sulfatase
   h2o + 17alpha-hydroxypregnenolone sulfate <=> H+ + sulfate + 17alpha-hydroxypregnenolone  (cytosol)
   Genes: LOC113838854

20. RE1134
   o2 + NADPH + 17alpha-hydroxypregnenolone => h2o + acetate + NADP+ + dehydroepiandrosterone  (cytosol)
   Genes: LOC100758683

21. Steryl-Sulfatase, EC 3.1.6.2
   h2o + pregnenolone sulfate <=> H+ + sulfate + pregnenolone  (cytosol)
   Genes: LOC113838854

22. Formation of 21-Hydroxypregnenolone
   H+ + o2 + NADPH + pregnenolone => h2o + NADP+ + 21-hydroxypregnenolone  (cytosol)
   Genes: LOC100767691

23. 3Beta-Hydroxy-Delta5-Steroid Dehydrogenase
   NAD+ + 21-hydroxypregnenolone => H+ + NADH + 11-deoxycorticosterone  (cytosol)
   Genes: LOC100770922

24. 3Beta-Hydroxy-Delta5-Steroid Dehydrogenase
   NAD+ + pregnenolone => H+ + NADH + pregn-5-ene-3,20-dione  (cytosol)
   Genes: LOC100770922

25. Steroid Delta-Isomerase
   pregn-5-ene-3,20-dione => prgstrn c  (cytosol)
   Genes: LOC100767530

26. RE2766, EC 1.1.1.64
   H+ + NADPH + androst-4-ene-3,17-dione <=> NADP+ + tststerone c  (cytosol)
   Genes: Hsd17b10 or Hsd17b3

27. 3-oxo-5-alpha-steroid 4-dehydrogenase, EC 1.3.1.22
   H+ + NADPH + androst-4-ene-3,17-dione => NADP+ + 5alpha-androstane-3,17-dione  (endoplasmic reticulum)
   Genes: Srd5a1 or Srd5a2

28. 3 alpha-hydroxysteroid dehydrogenase (type 3), EC 1.1.1.50
   H+ + NADH + 5alpha-androstane-3,17-dione <=> NAD+ + androsterone  (endoplasmic reticulum)
   Genes: LOC100762147

29. 17-beta-hydroxysteroid dehydrogenase (type 7)
   1.5 o2 + H+ + NADPH + androsterone => 2 h2o + NADP+ + 16alpha-hydroxydehydroepiandrosterone  (endoplasmic reticulum)
   Genes: Hsd17b7

30. UDP-glucuronosyltransferase 1-10 precursor, microsomal, EC 2.4.1.95
   2 udp-d-glucuronate + bilirubin cytosol => 2 udp c9h11n2o12p2 + bilirubin beta-diglucuronide  (endoplasmic reticulum)
   Genes: LOC100755423

Subsystem: STEROID METABOLISM